One subsystem of BiGGr 562_46723, a genome-scale metabolic model of Escherichia coli (genome 562.46723): 246 reactions and 26 genes (part 2 of 2).
The model file names no subsystems; reactions are grouped by the subsystem or pathway that their identifiers have in BiGG, VMH, KEGG or MetaCyc, so a group may be only a fragment of its pathway.

reaction | equation | compartment | EC | gene rule | PMID
Phosphatidylserine syntase (n-C12:0) | CDP-1,2-didodecanoylglycerol + L-serine => Phosphatidylserine (didodecanoyl, n-C12:0) + cytidine 5'-monophosphate(2-) + hydron | cytosol | - | LKOMKNJG_01252 | -
CDP-Diacylglycerol pyrophostatase (n-C18:0) | CDP-1,2-dioctadecanoylglycerol + H2O => 1,2-dioctadecanoyl-sn-glycerol 3-phosphate + cytidine 5'-monophosphate(2-) + 2 hydron | cytosol | - | LKOMKNJG_05174 | -
CDP-Diacylglycerol pyrophostatase (n-C14:0) | CDP-1,2-ditetradecanoylglycerol + H2O => cytidine 5'-monophosphate(2-) + 2 hydron + 1,2-dimyrsitoylphosphatidate(2-) | cytosol | - | LKOMKNJG_05174 | -
Phosphatidylserine syntase (n-C18:1) | CDP-1,2-dioctadec-11-enoylglycerol + L-serine => Phosphatidylserine (dioctadec-11-enoyl, n-C18:1) + cytidine 5'-monophosphate(2-) + hydron | cytosol | - | LKOMKNJG_01252 | -
Phosphatidylserine syntase (n-C16:1) | CDP-1,2-dihexadec-9-enoylglycerol + L-serine => Phosphatidylserine (dihexadec-9-enoyl, n-C16:1) + cytidine 5'-monophosphate(2-) + hydron | cytosol | - | LKOMKNJG_01252 | -
Phosphatidylserine syntase (n-C16:0) | CDP-dipalmitoyl-sn-glycerol(2-) + L-serine => Phosphatidylserine (dihexadecanoyl, n-C16:0) + cytidine 5'-monophosphate(2-) + hydron | cytosol | - | LKOMKNJG_01252 | -
Phosphatidylserine syntase (n-C14:1) | CDP-1,2-ditetradec-7-enoylglycerol + L-serine => Phosphatidylserine (ditetradec-7-enoyl, n-C14:1) + cytidine 5'-monophosphate(2-) + hydron | cytosol | - | LKOMKNJG_01252 | -
Glycerophosphodiester phosphodiesterase (Glycerophosphoinositol) | 1-(sn-glycero-3-O-phosphonato)-1D-myo-inositol + H2O => sn-glycerol 3-phosphate(2-) + hydron + myo-inositol | cytosol | 3.1.4.44 | LKOMKNJG_00387 | -
Glycerophosphodiester phosphodiesterase (Glycerophosphocholine) | choline alfoscerate + H2O => choline + sn-glycerol 3-phosphate(2-) + hydron | periplasm | 3.1.4.2, 3.1.4.46 | LKOMKNJG_01590 | -
Glycerophosphodiester phosphodiesterase (Glycerophosphoinositol) | 1-(sn-glycero-3-O-phosphonato)-1D-myo-inositol + H2O => sn-glycerol 3-phosphate(2-) + hydron + myo-inositol | periplasm | 3.1.4.44 | LKOMKNJG_01590 | -
Glycerophosphodiester phosphodiesterase (Glycerophosphoserine) | sn-glycero-3-phosphoserine(1-) + H2O => sn-glycerol 3-phosphate(2-) + hydron + L-serine | periplasm | 3.1.4.46 | LKOMKNJG_01590 | -
Phospholipase A1 (phosphatidylethanolamine, n-C14:0) (periplasm) | Phosphatidylethanolamine (ditetradecanoyl, n-C14:0) + H2O => PE(0:0/14:0) + hydron + tetradecanoate | periplasm | - | LKOMKNJG_05276 | -
Lysophospholipase L2 (2-acylglycerophosphoethanolamine, n-C14:0) | PE(0:0/14:0) + H2O => glycerophosphatidylethanolamine + hydron + tetradecanoate | cytosol | - | LKOMKNJG_05272 | -
Phospholipase A1 (phosphatidylethanolamine, n-C16:0) (periplasm) | H2O + 1,2-dihexadecanoyl-sn-glycero-3-phosphoethanolamine zwitterion => 2-hexadecanoyl-sn-glycero-3-phosphoethanolamine zwitterion + hydron + hexadecanoate | periplasm | 3.1.1.32 | LKOMKNJG_05276 | -
Phospholipase A1 (phosphatidylethanolamine, n-C16:1) (periplasm) | Phosphatidylethanolamine (dihexadec-9enoyl, n-C16:1) + H2O => 2-Acyl-sn-glycero-3-phosphoethanolamine (n-C16:1) + hydron + palmitoleate | periplasm | - | LKOMKNJG_05276 | -
Lysophospholipase L2 (2-acylglycerophosphoethanolamine, n-C18:0) | 2-octadecanoyl-sn-glycero-3-phosphoethanolamine + H2O => glycerophosphatidylethanolamine + hydron + octadecanoate | cytosol | 3.1.1.5 | LKOMKNJG_05272 | -
Lysophospholipase L2 (2-acylglycerophosphoglycerol, n-C16:1) | 2-Acyl-sn-glycero-3-phosphoglycerol (n-C16:1) + H2O => sn-glycero-3-phosphoglycerol(1-) + hydron + palmitoleate | cytosol | - | LKOMKNJG_05272 | -
Lysophospholipase L2 (2-acylglycerophosphoglycerol, n-C18:1) | 2-Acyl-sn-glycero-3-phosphoglycerol (n-C18:1) + H2O => sn-glycero-3-phosphoglycerol(1-) + hydron + oleate | cytosol | - | LKOMKNJG_05272 | -
Lysophospholipase L2 (2-acylglycerophosphoethanolamine, n-C14:1) | 2-Acyl-sn-glycero-3-phosphoethanolamine (n-C14:1) + H2O => glycerophosphatidylethanolamine + hydron + myristoleate | cytosol | - | LKOMKNJG_05272 | -
Lysophospholipase L2 (2-acylglycerophosphoethanolamine, n-C16:1) | 2-Acyl-sn-glycero-3-phosphoethanolamine (n-C16:1) + H2O => glycerophosphatidylethanolamine + hydron + palmitoleate | cytosol | - | LKOMKNJG_05272 | -
Lysophospholipase L2 (2-acylglycerophosphoethanolamine, n-C18:1) | 2-Acyl-sn-glycero-3-phosphoethanolamine (n-C18:1) + H2O => glycerophosphatidylethanolamine + hydron + oleate | cytosol | - | LKOMKNJG_05272 | -
Lysophospholipase L2 (2-acylglycerophosphoglycerol, n-C18:0) | 2-Acyl-sn-glycero-3-phosphoglycerol (n-C18:0) + H2O => sn-glycero-3-phosphoglycerol(1-) + hydron + octadecanoate | cytosol | - | LKOMKNJG_05272 | -
Lysophospholipase L2 (2-acylglycerophosphoglycerol, n-C14:1) | 2-Acyl-sn-glycero-3-phosphoglycerol (n-C14:1) + H2O => sn-glycero-3-phosphoglycerol(1-) + hydron + myristoleate | cytosol | - | LKOMKNJG_05272 | -
Phospholipase A1 (phosphatidylethanolamine, n-C12:0) (periplasm) | Phosphatidylethanolamine (didodecanoyl, n-C12:0) + H2O => 2-Acyl-sn-glycero-3-phosphoethanolamine (n-C12:0) + dodecanoate + hydron | periplasm | - | LKOMKNJG_05276 | -
Phospholipase A1 (phosphatidylethanolamine, n-C18:1) (periplasm) | Phosphatidylethanolamine (dioctadec-11-enoyl, n-C18:1) + H2O => 2-Acyl-sn-glycero-3-phosphoethanolamine (n-C18:1) + hydron + oleate | periplasm | - | LKOMKNJG_05276 | -
Phosphatidylglycerol phosphate phosphatase (periplasm, n-C14:0) | Phosphatidylglycerophosphate (ditetradecanoyl, n-C14:0) + H2O => Phosphatidylglycerol (ditetradecanoyl, n-C14:0) + phosphate | periplasm | - | LKOMKNJG_04117 or LKOMKNJG_02882 | -
Phospholipase A1 (phosphatidylglycerol, n-C14:0) (periplasm) | Phosphatidylglycerol (ditetradecanoyl, n-C14:0) + H2O => 2-Acyl-sn-glycero-3-phosphoglycerol (n-C14:0) + hydron + tetradecanoate | periplasm | - | LKOMKNJG_05276 | -
Phospholipase A2 (phosphatidylglycerol, n-C14:0) (periplasm) | Phosphatidylglycerol (ditetradecanoyl, n-C14:0) + H2O => 1-tetradecanoyl-sn-glycero-3-phospho-(1'-sn-glycerol)(1-) + hydron + tetradecanoate | periplasm | - | LKOMKNJG_05276 | -
Lysophospholipase L1 (2-acylglycerophosphoglycerol, n-C14:0) (periplasm) | 1-tetradecanoyl-sn-glycero-3-phospho-(1'-sn-glycerol)(1-) + H2O => sn-glycero-3-phosphoglycerol(1-) + hydron + tetradecanoate | periplasm | - | LKOMKNJG_04030 | -
Glycerophosphodiester phosphodiesterase (Glycerophosphoglycerol) | sn-glycero-3-phosphoglycerol(1-) + H2O => sn-glycerol 3-phosphate(2-) + glycerol + hydron | periplasm | 3.1.4.46 | LKOMKNJG_01590 | -
Cardiolipin synthase (periplasmic, n-C18:0) | 2 Phosphatidylglycerol (dioctadecanoyl, n-C18:0) <=> Cardiolipin (tetraoctadecanoyl, n-C18:0) + glycerol | periplasm | - | LKOMKNJG_02973 or LKOMKNJG_03709 | -
Cardiolipin hydrolase (periplasm, n-C18:0) | Cardiolipin (tetraoctadecanoyl, n-C18:0) + H2O => 1,2-dioctadecanoyl-sn-glycerol 3-phosphate + Phosphatidylglycerol (dioctadecanoyl, n-C18:0) + hydron | periplasm | - | - | -
Phosphatidate phosphatase (periplasmic, n-C18:0) | 1,2-dioctadecanoyl-sn-glycerol 3-phosphate + H2O => 1,2-dioctadecanoyl-sn-glycerol + phosphate | periplasm | - | LKOMKNJG_02882 | -
Phospholipase A2 (phosphatidate, n-C18:0) (periplasm) | 1,2-dioctadecanoyl-sn-glycerol 3-phosphate + H2O => 1-stearoyl-sn-glycero-3-phosphate(2-) + hydron + octadecanoate | periplasm | - | LKOMKNJG_05276 | -
Lysophospholipase L1 (2-acylglycerophosphotidate, n-C18:0) (periplasm) | 1-stearoyl-sn-glycero-3-phosphate(2-) + H2O => sn-glycerol 3-phosphate(2-) + hydron + octadecanoate | periplasm | 3.1.1.5 | LKOMKNJG_04030 | -
Phospholipase A1 (phosphatidate, n-C18:0) (periplasm) | 1,2-dioctadecanoyl-sn-glycerol 3-phosphate + H2O => 2-octadecanoyl-sn-glycerol 3-phosphate + octadecanoate | periplasm | - | LKOMKNJG_05276 | -
Phospholipase A1 (phosphatidylglycerol, n-C18:0) (periplasm) | Phosphatidylglycerol (dioctadecanoyl, n-C18:0) + H2O => 2-Acyl-sn-glycero-3-phosphoglycerol (n-C18:0) + hydron + octadecanoate | periplasm | - | LKOMKNJG_05276 | -
Phospholipase A2 (phosphatidylglycerol, n-C18:0) (periplasm) | Phosphatidylglycerol (dioctadecanoyl, n-C18:0) + H2O => 1-octadecanoyl-sn-glycero-3-phospho-(1'-sn-glycerol)(1-) + hydron + octadecanoate | periplasm | - | LKOMKNJG_05276 | -
Lysophospholipase L1 (2-acylglycerophosphoglycerol, n-C18:0) (periplasm) | 1-octadecanoyl-sn-glycero-3-phospho-(1'-sn-glycerol)(1-) + H2O => sn-glycero-3-phosphoglycerol(1-) + hydron + octadecanoate | periplasm | - | LKOMKNJG_04030 | -
Cardiolipin synthase (periplasmic, n-C18:1) | 2 Phosphatidylglycerol (dioctadec-11-enoyl, n-C18:1) <=> Cardiolipin (tetraoctadec-11-enoyl, n-C18:1) + glycerol | periplasm | - | LKOMKNJG_02973 or LKOMKNJG_03709 | -
Cardiolipin hydrolase (periplasm, n-C18:1) | Cardiolipin (tetraoctadec-11-enoyl, n-C18:1) + H2O => 1,2-dioctadec-11-enoyl-sn-glycerol 3-phosphate + Phosphatidylglycerol (dioctadec-11-enoyl, n-C18:1) + hydron | periplasm | - | - | -
Phospholipase A1 (phosphatidate, n-C18:1) (periplasm) | 1,2-dioctadec-11-enoyl-sn-glycerol 3-phosphate + H2O => 2-octadec-11-enoyl-sn-glycerol 3-phosphate + oleate | periplasm | - | LKOMKNJG_05276 | -
Phospholipase A2 (phosphatidate, n-C18:1) (periplasm) | 1,2-dioctadec-11-enoyl-sn-glycerol 3-phosphate + H2O => 1-octadec-11-enoyl-sn-glycerol 3-phosphate + hydron + oleate | periplasm | - | LKOMKNJG_05276 | -
Lysophospholipase L1 (2-acylglycerophosphotidate, n-C18:1) (periplasm) | 1-octadec-11-enoyl-sn-glycerol 3-phosphate + H2O => sn-glycerol 3-phosphate(2-) + hydron + oleate | periplasm | - | LKOMKNJG_04030 | -
Phosphatidate phosphatase (periplasmic, n-C18:1) | 1,2-dioctadec-11-enoyl-sn-glycerol 3-phosphate + H2O => 1,2-di-[(11Z)-octadecenoyl]glycerol + phosphate | periplasm | - | LKOMKNJG_02882 | -
Phospholipase A1 (phosphatidylglycerol, n-C18:1) (periplasm) | Phosphatidylglycerol (dioctadec-11-enoyl, n-C18:1) + H2O => 2-Acyl-sn-glycero-3-phosphoglycerol (n-C18:1) + hydron + oleate | periplasm | - | LKOMKNJG_05276 | -
Phospholipase A2 (phosphatidylglycerol, n-C18:1) (periplasm) | Phosphatidylglycerol (dioctadec-11-enoyl, n-C18:1) + H2O => 1-Acyl-sn-glycero-3-phosphoglycerol (n-C18:1) + hydron + oleate | periplasm | - | LKOMKNJG_05276 | -
Lysophospholipase L1 (2-acylglycerophosphoglycerol, n-C18:1) (periplasm) | 1-Acyl-sn-glycero-3-phosphoglycerol (n-C18:1) + H2O => sn-glycero-3-phosphoglycerol(1-) + hydron + oleate | periplasm | - | LKOMKNJG_04030 | -
Cardiolipin synthase (periplasmic, n-C12:0) | 2 Phosphatidylglycerol (didodecanoyl, n-C12:0) <=> Cardiolipin (tetradodecanoyl, n-C12:0) + glycerol | periplasm | - | LKOMKNJG_03709 or LKOMKNJG_02973 | -
Cardiolipin hydrolase (periplasm, n-C12:0) | Cardiolipin (tetradodecanoyl, n-C12:0) + H2O => 1,2-didodecanoyl-sn-glycerol 3-phosphate + Phosphatidylglycerol (didodecanoyl, n-C12:0) + hydron | periplasm | - | - | -
Phosphatidate phosphatase (periplasmic, n-C12:0) | 1,2-didodecanoyl-sn-glycerol 3-phosphate + H2O => 1,2-dilauroyl-sn-glycerol + phosphate | periplasm | - | LKOMKNJG_02882 | -
Phospholipase A2 (phosphatidate, n-C12:0) (periplasm) | 1,2-didodecanoyl-sn-glycerol 3-phosphate + H2O => 1-lauroyl-sn-glycerol 3-phosphate(2-) + dodecanoate + hydron | periplasm | - | LKOMKNJG_05276 | -
Lysophospholipase L1 (2-acylglycerophosphotidate, n-C12:0) (periplasm) | 1-lauroyl-sn-glycerol 3-phosphate(2-) + H2O => dodecanoate + sn-glycerol 3-phosphate(2-) + hydron | periplasm | 3.1.1.5 | LKOMKNJG_04030 | -
Phospholipase A1 (phosphatidate, n-C12:0) (periplasm) | 1,2-didodecanoyl-sn-glycerol 3-phosphate + H2O => 2-dodecanoyl-sn-glycerol 3-phosphate + dodecanoate | periplasm | - | LKOMKNJG_05276 | -
Phospholipase A1 (phosphatidylglycerol, n-C12:0) (periplasm) | Phosphatidylglycerol (didodecanoyl, n-C12:0) + H2O => 2-Acyl-sn-glycero-3-phosphoglycerol (n-C12:0) + dodecanoate + hydron | periplasm | - | LKOMKNJG_05276 | -
Phospholipase A2 (phosphatidylglycerol, n-C12:0) (periplasm) | Phosphatidylglycerol (didodecanoyl, n-C12:0) + H2O => 1-Acyl-sn-glycero-3-phosphoglycerol (n-C12:0) + dodecanoate + hydron | periplasm | - | LKOMKNJG_05276 | -
Lysophospholipase L1 (2-acylglycerophosphoglycerol, n-C12:0) (periplasm) | 1-Acyl-sn-glycero-3-phosphoglycerol (n-C12:0) + H2O => dodecanoate + sn-glycero-3-phosphoglycerol(1-) + hydron | periplasm | - | LKOMKNJG_04030 | -
Cardiolipin synthase (periplasmic, n-C16:0) | 2 Phosphatidylglycerol (dihexadecanoyl, n-C16:0) <=> Cardiolipin (tetrahexadecanoyl, n-C16:0) + glycerol | periplasm | - | LKOMKNJG_03709 or LKOMKNJG_02973 | -
Cardiolipin hydrolase (periplasm, n-C16:0) | Cardiolipin (tetrahexadecanoyl, n-C16:0) + H2O => Phosphatidylglycerol (dihexadecanoyl, n-C16:0) + hydron + 1,2-dihexadecanoyl-sn-glycerol-3-phosphate(2-) | periplasm | - | - | -
Phospholipase A2 (phosphatidylglycerol, n-C16:0) (periplasm) | Phosphatidylglycerol (dihexadecanoyl, n-C16:0) + H2O => 1-hexadecanoyl-sn-glycero-3-phospho-(1'-sn-glycerol)(1-) + hydron + hexadecanoate | periplasm | - | LKOMKNJG_05276 | -
Lysophospholipase L1 (2-acylglycerophosphoglycerol, n-C16:0) (periplasm) | 1-hexadecanoyl-sn-glycero-3-phospho-(1'-sn-glycerol)(1-) + H2O => sn-glycero-3-phosphoglycerol(1-) + hydron + hexadecanoate | periplasm | - | LKOMKNJG_04030 | -
Phospholipase A1 (phosphatidylglycerol, n-C16:0) (periplasm) | Phosphatidylglycerol (dihexadecanoyl, n-C16:0) + H2O => 2-Acyl-sn-glycero-3-phosphoglycerol (n-C16:0) + hydron + hexadecanoate | periplasm | - | LKOMKNJG_05276 | -
Phosphatidate phosphatase (periplasmic, n-C16:0) | H2O + 1,2-dihexadecanoyl-sn-glycerol-3-phosphate(2-) => 1,2-dipalmitoyl-sn-glycerol + phosphate | periplasm | 3.1.3.4 | LKOMKNJG_02882 | -
Phospholipase A2 (phosphatidate, n-C16:0) (periplasm) | H2O + 1,2-dihexadecanoyl-sn-glycerol-3-phosphate(2-) => 1-palmitoyl-sn-glycerol 3-phosphate(2-) + hydron + hexadecanoate | periplasm | 3.1.1.4 | LKOMKNJG_05276 | -
Lysophospholipase L1 (2-acylglycerophosphotidate, n-C16:0) (periplasm) | 1-palmitoyl-sn-glycerol 3-phosphate(2-) + H2O => sn-glycerol 3-phosphate(2-) + hydron + hexadecanoate | periplasm | 3.1.1.5 | LKOMKNJG_04030 | -
Phospholipase A1 (phosphatidate, n-C16:0) (periplasm) | H2O + 1,2-dihexadecanoyl-sn-glycerol-3-phosphate(2-) => 2-hexadecanoyl-sn-glycerol 3-phosphate + hexadecanoate | periplasm | - | LKOMKNJG_05276 | -
Cardiolipin synthase (periplasmic, n-C16:1) | 2 Phosphatidylglycerol (dihexadec-9-enoyl, n-C16:1) <=> Cardiolipin (tetrahexadec-9-enoyl, n-C16:1) + glycerol | periplasm | - | LKOMKNJG_02973 or LKOMKNJG_03709 | -
Cardiolipin hydrolase (periplasm, n-C16:1) | Cardiolipin (tetrahexadec-9-enoyl, n-C16:1) + H2O => 1,2-dihexadec-9-enoyl-sn-glycerol 3-phosphate + Phosphatidylglycerol (dihexadec-9-enoyl, n-C16:1) + hydron | periplasm | - | - | -
Phosphatidate phosphatase (periplasmic, n-C16:1) | 1,2-dihexadec-9-enoyl-sn-glycerol 3-phosphate + H2O => 1,2-di-palmitoleoyl-2-sn-glycerol + phosphate | periplasm | - | LKOMKNJG_02882 | -
Phospholipase A2 (phosphatidate, n-C16:1) (periplasm) | 1,2-dihexadec-9-enoyl-sn-glycerol 3-phosphate + H2O => 1-hexadec-9-enoyl-sn-glycerol 3-phosphate + hydron + palmitoleate | periplasm | - | LKOMKNJG_05276 | -
Lysophospholipase L1 (2-acylglycerophosphotidate, n-C16:1) (periplasm) | 1-hexadec-9-enoyl-sn-glycerol 3-phosphate + H2O => sn-glycerol 3-phosphate(2-) + hydron + palmitoleate | periplasm | - | LKOMKNJG_04030 | -
Phospholipase A1 (phosphatidate, n-C16:1) (periplasm) | 1,2-dihexadec-9-enoyl-sn-glycerol 3-phosphate + H2O => 2-hexadec-9-enoyl-sn-glycerol 3-phosphate + palmitoleate | periplasm | - | LKOMKNJG_05276 | -
Phospholipase A1 (phosphatidylglycerol, n-C16:1) (periplasm) | Phosphatidylglycerol (dihexadec-9-enoyl, n-C16:1) + H2O => 2-Acyl-sn-glycero-3-phosphoglycerol (n-C16:1) + hydron + palmitoleate | periplasm | - | LKOMKNJG_05276 | -
Phospholipase A2 (phosphatidylglycerol, n-C16:1) (periplasm) | Phosphatidylglycerol (dihexadec-9-enoyl, n-C16:1) + H2O => 1-Acyl-sn-glycero-3-phosphoglycerol (n-C16:1) + hydron + palmitoleate | periplasm | - | LKOMKNJG_05276 | -
Lysophospholipase L1 (2-acylglycerophosphoglycerol, n-C16:1) (periplasm) | 1-Acyl-sn-glycero-3-phosphoglycerol (n-C16:1) + H2O => sn-glycero-3-phosphoglycerol(1-) + hydron + palmitoleate | periplasm | - | LKOMKNJG_04030 | -
Cardiolipin synthase (periplasmic, n-C14:0) | 2 Phosphatidylglycerol (ditetradecanoyl, n-C14:0) <=> Cardiolipin (tetratetradecanoyl, n-C14:0) + glycerol | periplasm | - | LKOMKNJG_02973 or LKOMKNJG_03709 | -
Cardiolipin hydrolase (periplasm, n-C14:0) | Cardiolipin (tetratetradecanoyl, n-C14:0) + H2O => Phosphatidylglycerol (ditetradecanoyl, n-C14:0) + hydron + 1,2-dimyrsitoylphosphatidate(2-) | periplasm | - | - | -
Phosphatidate phosphatase (periplasmic, n-C14:0) | H2O + 1,2-dimyrsitoylphosphatidate(2-) => 1,2 ditetradecanoylglycerol + phosphate | periplasm | - | LKOMKNJG_02882 | -
Phospholipase A2 (phosphatidate, n-C14:0) (periplasm) | H2O + 1,2-dimyrsitoylphosphatidate(2-) => 1-tetradecanoyl-sn-glycerol 3-phosphate + hydron + tetradecanoate | periplasm | - | LKOMKNJG_05276 | -
Lysophospholipase L1 (2-acylglycerophosphotidate, n-C14:0) (periplasm) | 1-tetradecanoyl-sn-glycerol 3-phosphate + H2O => sn-glycerol 3-phosphate(2-) + hydron + tetradecanoate | periplasm | - | LKOMKNJG_04030 | -
Phospholipase A1 (phosphatidate, n-C14:0) (periplasm) | H2O + 1,2-dimyrsitoylphosphatidate(2-) => 2-tetradecanoyl-sn-glycerol 3-phosphate + tetradecanoate | periplasm | - | LKOMKNJG_05276 | -
Cardiolipin synthase (periplasmic, n-C14:1) | 2 Phosphatidylglycerol (ditetradec-7-enoyl, n-C14:1) <=> Cardiolipin (tetratetradec-7-enoyl, n-C14:1) + glycerol | periplasm | - | LKOMKNJG_02973 or LKOMKNJG_03709 | -
Cardiolipin hydrolase (periplasm, n-C14:1) | Cardiolipin (tetratetradec-7-enoyl, n-C14:1) + H2O => 1,2-ditetradec-7-enoyl-sn-glycerol 3-phosphate + Phosphatidylglycerol (ditetradec-7-enoyl, n-C14:1) + hydron | periplasm | - | - | -
Phosphatidate phosphatase (periplasmic, n-C14:1) | 1,2-ditetradec-7-enoyl-sn-glycerol 3-phosphate + H2O => 1,2-di-(7Z-tetradecenoyl)-sn-glycerol + phosphate | periplasm | - | LKOMKNJG_02882 | -
Phospholipase A2 (phosphatidate, n-C14:1) (periplasm) | 1,2-ditetradec-7-enoyl-sn-glycerol 3-phosphate + H2O => 1-tetradec-7-enoyl-sn-glycerol 3-phosphate + hydron + myristoleate | periplasm | - | LKOMKNJG_05276 | -
Lysophospholipase L1 (2-acylglycerophosphotidate, n-C14:1) (periplasm) | 1-tetradec-7-enoyl-sn-glycerol 3-phosphate + H2O => sn-glycerol 3-phosphate(2-) + hydron + myristoleate | periplasm | - | LKOMKNJG_04030 | -
Phospholipase A1 (phosphatidate, n-C14:1) (periplasm) | 1,2-ditetradec-7-enoyl-sn-glycerol 3-phosphate + H2O => 2-tetradec-7-enoyl-sn-glycerol 3-phosphate + myristoleate | periplasm | - | LKOMKNJG_05276 | -
Phospholipase A1 (phosphatidylglycerol, n-C14:1) (periplasm) | Phosphatidylglycerol (ditetradec-7-enoyl, n-C14:1) + H2O => 2-Acyl-sn-glycero-3-phosphoglycerol (n-C14:1) + hydron + myristoleate | periplasm | - | LKOMKNJG_05276 | -
Phospholipase A2 (phosphatidylglycerol, n-C14:1) (periplasm) | Phosphatidylglycerol (ditetradec-7-enoyl, n-C14:1) + H2O => 1-Acyl-sn-glycero-3-phosphoglycerol (n-C14:1) + hydron + myristoleate | periplasm | - | LKOMKNJG_05276 | -
Lysophospholipase L1 (2-acylglycerophosphoglycerol, n-C14:1) (periplasm) | 1-Acyl-sn-glycero-3-phosphoglycerol (n-C14:1) + H2O => sn-glycero-3-phosphoglycerol(1-) + hydron + myristoleate | periplasm | - | LKOMKNJG_04030 | -
Phosphatidylglycerol phosphate phosphatase (periplasm, n-C14:1) | Phosphatidylglycerophosphate (ditetradec-7-enoyl, n-C14:1) + H2O => Phosphatidylglycerol (ditetradec-7-enoyl, n-C14:1) + phosphate | periplasm | - | LKOMKNJG_04117 or LKOMKNJG_02882 | -
Phosphatidylglycerol phosphate phosphatase (periplasm, n-C16:0) | Phosphatidylglycerophosphate (dihexadecanoyl, n-C16:0) + H2O => Phosphatidylglycerol (dihexadecanoyl, n-C16:0) + phosphate | periplasm | - | LKOMKNJG_04117 or LKOMKNJG_02882 | -
Phosphatidylglycerol phosphate phosphatase (periplasm, n-C18:0) | Phosphatidylglycerophosphate (dioctadecanoyl, n-C18:0) + H2O => Phosphatidylglycerol (dioctadecanoyl, n-C18:0) + phosphate | periplasm | - | LKOMKNJG_04117 or LKOMKNJG_02882 | -
Phospholipase A1 (phosphatidylethanolamine, n-C18:0) (periplasm) | H2O + 1,2-distearoylphosphatidylethanolamine zwitterion => 2-octadecanoyl-sn-glycero-3-phosphoethanolamine + hydron + octadecanoate | periplasm | 3.1.1.32 | LKOMKNJG_05276 | -
Lysophospholipase L2 (2-acylglycerophosphotidate, n-C14:1) | 2-tetradec-7-enoyl-sn-glycerol 3-phosphate + H2O => sn-glycerol 3-phosphate(2-) + 2 hydron + myristoleate | cytosol | - | LKOMKNJG_05272 | -
Glycerophosphodiester phosphodiesterase (Glycerophosphoserine) | sn-glycero-3-phosphoserine(1-) + H2O => sn-glycerol 3-phosphate(2-) + hydron + L-serine | cytosol | 3.1.4.46 | LKOMKNJG_00387 | -
Phospholipase A2 (phosphatidylethanolamine, n-C14:1) (periplasm) | Phosphatidylethanolamine (ditetradec-7-enoyl, n-C14:1) + H2O => 1-Acyl-sn-glycero-3-phosphoethanolamine (n-C14:1) + hydron + myristoleate | periplasm | - | LKOMKNJG_05276 | -
Lysophospholipase L1 (2-acylglycerophosphoethanolamine, n-C14:1) (periplasm) | 1-Acyl-sn-glycero-3-phosphoethanolamine (n-C14:1) + H2O => glycerophosphatidylethanolamine + hydron + myristoleate | periplasm | - | LKOMKNJG_04030 | -
Glycerophosphodiester phosphodiesterase (Glycerophosphoethanolamine) | glycerophosphatidylethanolamine + H2O => ethanolaminium(1+) + sn-glycerol 3-phosphate(2-) + hydron | periplasm | 3.1.4.2, 3.1.4.46 | LKOMKNJG_01590 | -
Phospholipase A2 (phosphatidylethanolamine, n-C18:1) (periplasm) | Phosphatidylethanolamine (dioctadec-11-enoyl, n-C18:1) + H2O => 1-Acyl-sn-glycero-3-phosphoethanolamine (n-C18:1) + hydron + oleate | periplasm | - | LKOMKNJG_05276 | -
Lysophospholipase L1 (2-acylglycerophosphoethanolamine, n-C18:1) (periplasm) | 1-Acyl-sn-glycero-3-phosphoethanolamine (n-C18:1) + H2O => glycerophosphatidylethanolamine + hydron + oleate | periplasm | - | LKOMKNJG_04030 | -
Phospholipase A2 (phosphatidylethanolamine, n-C14:0) (periplasm) | Phosphatidylethanolamine (ditetradecanoyl, n-C14:0) + H2O => 1-myristoyl-sn-glycero-3-phosphoethanolamine zwitterion + hydron + tetradecanoate | periplasm | - | LKOMKNJG_05276 | -
Lysophospholipase L1 (2-acylglycerophosphoethanolamine, n-C14:0) (periplasm) | 1-myristoyl-sn-glycero-3-phosphoethanolamine zwitterion + H2O => glycerophosphatidylethanolamine + hydron + tetradecanoate | periplasm | - | LKOMKNJG_04030 | -
Phospholipase A2 (phosphatidylethanolamine, n-C16:0) (periplasm) | H2O + 1,2-dihexadecanoyl-sn-glycero-3-phosphoethanolamine zwitterion => 1-hexadecanoyl-sn-glycero-3-phosphoethanolamine zwitterion + hydron + hexadecanoate | periplasm | - | LKOMKNJG_05276 | -
Lysophospholipase L1 (2-acylglycerophosphoethanolamine, n-C16:0) (periplasm) | 1-hexadecanoyl-sn-glycero-3-phosphoethanolamine zwitterion + H2O => glycerophosphatidylethanolamine + hydron + hexadecanoate | periplasm | - | LKOMKNJG_04030 | -
Phosphatidylglycerol phosphate phosphatase (periplasm, n-C14:0) | Phosphatidylglycerophosphate (didodecanoyl, n-C12:0) + H2O => Phosphatidylglycerol (didodecanoyl, n-C12:0) + phosphate | periplasm | - | LKOMKNJG_04117 or LKOMKNJG_02882 | -
Phosphatidylglycerol phosphate phosphatase (periplasm, n-C18:1) | Phosphatidylglycerophosphate (dioctadec-11-enoyl, n-C18:1) + H2O => Phosphatidylglycerol (dioctadec-11-enoyl, n-C18:1) + phosphate | periplasm | - | LKOMKNJG_04117 or LKOMKNJG_02882 | -
Lysophospholipase L2 (2-acylglycerophosphoethanolamine, n-C16:0) | 2-hexadecanoyl-sn-glycero-3-phosphoethanolamine zwitterion + H2O => glycerophosphatidylethanolamine + hydron + hexadecanoate | cytosol | 3.1.1.5 | LKOMKNJG_05272 | -
Lysophospholipase L2 (2-acylglycerophosphoglycerol, n-C14:0) | 2-Acyl-sn-glycero-3-phosphoglycerol (n-C14:0) + H2O => sn-glycero-3-phosphoglycerol(1-) + hydron + tetradecanoate | cytosol | - | LKOMKNJG_05272 | -
Lysophospholipase L2 (2-acylglycerophosphoglycerol, n-C16:0) | 2-Acyl-sn-glycero-3-phosphoglycerol (n-C16:0) + H2O => sn-glycero-3-phosphoglycerol(1-) + hydron + hexadecanoate | cytosol | - | LKOMKNJG_05272 | -
Lysophospholipase L2 (2-acylglycerophosphoglycerol, n-C12:0) | 2-Acyl-sn-glycero-3-phosphoglycerol (n-C12:0) + H2O => dodecanoate + sn-glycero-3-phosphoglycerol(1-) + hydron | cytosol | - | LKOMKNJG_05272 | -
Phosphatidylglycerol phosphate phosphatase (periplasm, n-C16:1) | Phosphatidylglycerophosphate (dihexadec-9-enoyl, n-C16:1) + H2O => Phosphatidylglycerol (dihexadec-9-enoyl, n-C16:1) + phosphate | periplasm | - | LKOMKNJG_04117 or LKOMKNJG_02882 | -
Phospholipase A1 (phosphatidylethanolamine, n-C14:1) (periplasm) | Phosphatidylethanolamine (ditetradec-7-enoyl, n-C14:1) + H2O => 2-Acyl-sn-glycero-3-phosphoethanolamine (n-C14:1) + hydron + myristoleate | periplasm | - | LKOMKNJG_05276 | -
Lysophospholipase L2 (2-acylglycerophosphoethanolamine, n-C12:0) | 2-Acyl-sn-glycero-3-phosphoethanolamine (n-C12:0) + H2O => dodecanoate + glycerophosphatidylethanolamine + hydron | cytosol | - | LKOMKNJG_05272 | -
Phospholipase A2 (phosphatidylethanolamine, n-C12:0) (periplasm) | Phosphatidylethanolamine (didodecanoyl, n-C12:0) + H2O => PE(12:0/0:0) + dodecanoate + hydron | periplasm | - | LKOMKNJG_05276 | -
Lysophospholipase L1 (2-acylglycerophosphoethanolamine, n-C12:0) (periplasm) | PE(12:0/0:0) + H2O => dodecanoate + glycerophosphatidylethanolamine + hydron | periplasm | - | LKOMKNJG_04030 | -
Lysophospholipase L2 (2-acylglycerophosphotidate, n-C12:0) | 2-dodecanoyl-sn-glycerol 3-phosphate + H2O => dodecanoate + sn-glycerol 3-phosphate(2-) + 2 hydron | cytosol | - | LKOMKNJG_05272 | -
Phospholipase A2 (phosphatidylethanolamine, n-C16:1) (periplasm) | Phosphatidylethanolamine (dihexadec-9enoyl, n-C16:1) + H2O => 1-Acyl-sn-glycero-3-phosphoethanolamine (n-C16:1) + hydron + palmitoleate | periplasm | - | LKOMKNJG_05276 | -
Lysophospholipase L1 (2-acylglycerophosphoethanolamine, n-C16:1) (periplasm) | 1-Acyl-sn-glycero-3-phosphoethanolamine (n-C16:1) + H2O => glycerophosphatidylethanolamine + hydron + palmitoleate | periplasm | - | LKOMKNJG_04030 | -
Phospholipase A2 (phosphatidylethanolamine, n-C18:0) (periplasm) | H2O + 1,2-distearoylphosphatidylethanolamine zwitterion => 1-stearoyl-sn-glycero-3-phosphoethanolamine + hydron + octadecanoate | periplasm | - | LKOMKNJG_05276 | -
Lysophospholipase L1 (2-acylglycerophosphoethanolamine, n-C18:0) (periplasm) | 1-stearoyl-sn-glycero-3-phosphoethanolamine + H2O => glycerophosphatidylethanolamine + hydron + octadecanoate | periplasm | - | LKOMKNJG_04030 | -
Lysophospholipase L2 (2-acylglycerophosphotidate, n-C14:0) | 2-tetradecanoyl-sn-glycerol 3-phosphate + H2O => sn-glycerol 3-phosphate(2-) + 2 hydron + tetradecanoate | cytosol | - | LKOMKNJG_05272 | -
Lysophospholipase L2 (2-acylglycerophosphotidate, n-C16:0) | 2-hexadecanoyl-sn-glycerol 3-phosphate + H2O => sn-glycerol 3-phosphate(2-) + 2 hydron + hexadecanoate | cytosol | - | LKOMKNJG_05272 | -
Lysophospholipase L2 (2-acylglycerophosphotidate, n-C16:1) | 2-hexadec-9-enoyl-sn-glycerol 3-phosphate + H2O => sn-glycerol 3-phosphate(2-) + 2 hydron + palmitoleate | cytosol | - | LKOMKNJG_05272 | -
Lysophospholipase L2 (2-acylglycerophosphotidate, n-C18:0) | 2-octadecanoyl-sn-glycerol 3-phosphate + H2O => sn-glycerol 3-phosphate(2-) + 2 hydron + octadecanoate | cytosol | - | LKOMKNJG_05272 | -
Lysophospholipase L2 (2-acylglycerophosphotidate, n-C18:1) | 2-octadec-11-enoyl-sn-glycerol 3-phosphate + H2O => sn-glycerol 3-phosphate(2-) + 2 hydron + oleate | cytosol | - | LKOMKNJG_05272 | -

Subsystem: Glycerophospholipid Metabolism